Respiration in Klebsiella pneumoniae UHKPC29
Subsystem of AGORA2 Klebsiella pneumoniae UHKPC29, a genome-scale metabolic model of Klebsiella pneumoniae UHKPC29, version 2.01. It holds 29 reactions and 21 genes.
Reactions are grouped by the subsystem they have in other AGORA2 strains.

1. ATP synthase (four protons for one ATP), periplasmatic
   ADP [cytoplasm] + 4 H+ [periplasm] + phosphate [cytoplasm] → ATP [cytoplasm] + H2O [cytoplasm] + 3 H+ [cytoplasm]

2. cytochrome oxidase bd (ubiquinol-8: 2 protons), periplasmatic
   2 H+ [cytoplasm] + 0.5 O2 [cytoplasm] + Ubiquinol-8 [cytoplasm] → H2O [cytoplasm] + 2 H+ [periplasm] + Ubiquinone-8 [cytoplasm]

3. formate dehydrogenase (quinone-8: 2 protons), periplasmatic
   Formate [cytoplasm] + 3 H+ [cytoplasm] + Ubiquinone-8 [cytoplasm] → CO2 [cytoplasm] + 2 H+ [periplasm] + Ubiquinol-8 [cytoplasm]

4. FMNH2-dependent monooxygenase, EC 1.14.14.5
   Reduced FMN + Isethionic acid + O2 → FMN + glycolaldehyde + H2O + H+ + Sulfite  (cytoplasm)
   Genes: WP_002915347.1 or HK47_RS20505 or WP_004151832.1 or WP_002898293.1 or HK47_RS20675 or HK47_RS02010
   MetaNetX MNXR82815

5. FMNH2-dependent monooxygenase (methanesulfonate), EC 1.14.14.34, 1.14.14.5, 1.14.14.
   Reduced FMN + methanesulfonate + O2 → formaldehyde + FMN + H2O + H+ + Sulfite  (cytoplasm)
   Genes: HK47_RS02010 or HK47_RS20675 or WP_004151832.1 or WP_002898293.1 or HK47_RS20505 or WP_002915347.1
   MetaNetX MNXR82816

6. FMNH2-dependent monooxygenase (ethanesulfonate)
   ethanesulfonate + Reduced FMN + O2 → Acetaldehyde + FMN + H2O + H+ + Sulfite  (cytoplasm)
   Genes: HK47_RS20675 or WP_004151832.1 or WP_002898293.1 or HK47_RS02010 or HK47_RS20505 or WP_002915347.1
   MetaNetX MNXR82817

7. FMNH2-dependent monooxygenase (butanesulfonate), EC 1.14.14.5
   butanesulfonate + Reduced FMN + O2 → Butanal + FMN + H2O + H+ + Sulfite  (cytoplasm)
   Genes: WP_002915347.1 or HK47_RS20505 or HK47_RS02010 or WP_002898293.1 or WP_004151832.1 or HK47_RS20675
   MetaNetX MNXR82818

8. FMN-dependent monooxygenase (hexanesulfonate)
   Reduced FMN + hexanesulfonate + O2 → FMN + H2O + H+ + hexanal + Sulfite  (cytoplasm)
   Genes: HK47_RS20505 or WP_002915347.1 or HK47_RS20675 or WP_004151832.1 or WP_002898293.1 or HK47_RS02010
   MetaNetX MNXR94327

9. FMNH2-dependent monooxygenase (sulfoacetate)
   Reduced FMN + O2 + sulfoacetate → FMN + glyoxylate + H2O + H+ + Sulfite  (cytoplasm)
   Genes: WP_002915347.1 or HK47_RS20505 or HK47_RS02010 or WP_002898293.1 or WP_004151832.1 or HK47_RS20675
   MetaNetX MNXR82820

10. Fe2 NAD oxidoreductase
   2 Fe2+ + H+ + NAD+ ⇌ 2 Fe3+ + NADH  (cytoplasm)
   Genes: HK47_RS03900
   MetaNetX MNXR7459

11. flavin reductase (NAD), EC 1.5.1.36, 1.5.1.41
   H+ + NADH + Riboflavin → NAD+ + Reduced riboflavin  (cytoplasm)
   Genes: HK47_RS07910
   MetaNetX MNXR82867

12. frdo, EC 1.18.1.2
   Reduced ferredoxin + NADP+ → Oxidized ferredoxin + H+ + NADPH  (cytoplasm)
   Genes: WP_002922904.1 or WP_002898475.1 or HK47_RS22125

13. hydrogenase (ubiquinone-8: 2 protons), periplasmatic
   Hydrogen [cytoplasm] + 2 H+ [cytoplasm] + Ubiquinone-8 [cytoplasm] → 2 H+ [periplasm] + Ubiquinol-8 [cytoplasm]

14. NADH dehydrogenase (ubiquinone-8 ), EC 1.6.5.3
   H+ + NADH + Ubiquinone-8 → NAD+ + Ubiquinol-8  (cytoplasm)
   Genes: WP_002900778.1 or HK47_RS08665
   MetaNetX MNXR83430

15. NADH dehydrogenase (ubiquinone-8 & 3.5 protons), periplasmatic
   4.5 H+ [cytoplasm] + NADH [cytoplasm] + Ubiquinone-8 [cytoplasm] → 3.5 H+ [periplasm] + NAD+ [cytoplasm] + Ubiquinol-8 [cytoplasm]

16. Nitrate reductase (Ubiquinol-8), periplasmatic
   2 H+ [cytoplasm] + Nitrate [cytoplasm] + Ubiquinol-8 [cytoplasm] → H2O [cytoplasm] + 2 H+ [periplasm] + Nitrite [cytoplasm] + Ubiquinone-8 [cytoplasm]

17. nitrite Reductase (NADH), EC 1.7.1.15
   5 H+ + 3 NADH + Nitrite → 2 H2O + 3 NAD+ + Ammonium  (cytoplasm)
   Genes: HK47_RS21250 and HK47_RS23325 and (HK47_RS0126510 or HK47_RS23330)
   MetaNetX MNXR83471

18. Nitrite reductase (NADP), EC 1.7.1.4
   5 H+ + 3 NADPH + Nitrite → 2 H2O + 3 NADP+ + Ammonium  (cytoplasm)
   Genes: HK47_RS0126510 or HK47_RS23330 or HK47_RS23325
   MetaNetX MNXR83472

19. sn-glycerol 3-phosphate:quinone oxidoreductase
   Glycerol 3-phosphate + Chinone ⇌ Dihydroxyacetone phosphate + Hydroquinone  (cytoplasm)
   Genes: WP_002920554.1

20. cytochrome oxidase bd (menaquinol-8: 2 protons), periplasmatic
   2 H+ [cytoplasm] + Menaquinol 8 [cytoplasm] + 0.5 O2 [cytoplasm] → H2O [cytoplasm] + 2 H+ [periplasm] + Menaquinone 8 [cytoplasm]

21. NADH dehydrogenase (menaquinone-8 & 0 protons), EC 1.6.5.3
   H+ + Menaquinone 8 + NADH → Menaquinol 8 + NAD+  (cytoplasm)
   Genes: WP_002900778.1 or HK47_RS08665
   MetaNetX MNXR83428

22. Dimethyl sulfoxide reductase (Menaquinol 8), EC 1.8.5.3
   Dimethyl sulfoxide + Menaquinol 8 → Dimethyl sulfide + H2O + Menaquinone 8  (cytoplasm)
   Genes: HK47_RS19775 and unknown gene and (HK47_RS04780 or HK47_RS04775)
   MetaNetX MNXR26703

23. NADH dehydrogenase (menaquinone-8 & 2 protons), periplasmatic
   3 H+ [cytoplasm] + Menaquinone 8 [cytoplasm] + NADH [cytoplasm] → 2 H+ [periplasm] + Menaquinol 8 [cytoplasm] + NAD+ [cytoplasm]

24. Nitrate reductase (Menaquinol-8), periplasmatic
   2 H+ [cytoplasm] + Menaquinol 8 [cytoplasm] + Nitrate [cytoplasm] → H2O [cytoplasm] + 2 H+ [periplasm] + Menaquinone 8 [cytoplasm] + Nitrite [cytoplasm]

25. Trimethylamine N-oxide reductase (menaquinol 8), EC 1.6.6.9
   H+ + Menaquinol 8 + Trimethylamine N-oxide → H2O + Menaquinone 8 + trimethylamine  (cytoplasm)
   Genes: unknown gene and HK47_RS19775 and (HK47_RS04775 or HK47_RS04780)
   MetaNetX MNXR26708

26. Dimethyl sulfoxide reductase (Demethylmenaquinol 8), EC 1.8.5.3
   2-Demethylmenaquinol 8 + Dimethyl sulfoxide → 2-Demethylmenaquinone 8 + Dimethyl sulfide + H2O  (cytoplasm)
   Genes: (HK47_RS04780 or HK47_RS04775) and HK47_RS19775 and unknown gene
   MetaNetX MNXR26772

27. NADH dehydrogenase (demethylmenaquinone-8 & 2.8 protons), periplasmatic
   2-Demethylmenaquinone 8 [cytoplasm] + 3.8 H+ [cytoplasm] + NADH [cytoplasm] → 2-Demethylmenaquinol 8 [cytoplasm] + 2.8 H+ [periplasm] + NAD+ [cytoplasm]

28. Trimethylamine N-oxide reductase (demethylmenaquinol 8), EC 1.6.6.9
   2-Demethylmenaquinol 8 + H+ + Trimethylamine N-oxide → 2-Demethylmenaquinone 8 + H2O + trimethylamine  (cytoplasm)
   Genes: (HK47_RS04775 or HK47_RS04780) and HK47_RS19775 and unknown gene
   MetaNetX MNXR26771

29. NADH dehydrogenase (demethylmenaquinone-8 & 0 protons), EC 1.6.5.3
   2-Demethylmenaquinone 8 + H+ + NADH → 2-Demethylmenaquinol 8 + NAD+  (cytoplasm)
   Genes: HK47_RS08665 or WP_002900778.1
   MetaNetX MNXR26765

Genes: HK47_RS19775, HK47_RS04780, HK47_RS04775, WP_002915347.1, HK47_RS20505, WP_004151832.1, WP_002898293.1, HK47_RS20675, HK47_RS02010, HK47_RS03900, HK47_RS07910, WP_002922904.1, WP_002898475.1, HK47_RS22125, WP_002900778.1, HK47_RS08665, HK47_RS21250, HK47_RS23325, HK47_RS0126510, HK47_RS23330, WP_002920554.1